One subsystem of 2420313.3 (emmamglass/PATHGENN), a genome-scale metabolic model of Enterococcus sp. FDAARGOS_553: 12 reactions and 20 genes.
The model file names no subsystems; reactions are grouped by the subsystem or pathway that their identifiers have in BiGG, VMH, KEGG or MetaCyc, so a group may be only a fragment of its pathway.
Gene identifiers with a prefix, such as cthd:CDO33_18285, appear to be sequence matches in KEGG and can belong to other species.

reaction | equation | compartment | EC | gene rule | PMID
2-Aminoadipic Aminotransferase | 2-Oxoglutarate + L-2-Aminoadipate <=> 2-Oxoadipate + L-Glutamate | cytosol | 2.6.1.39 | cthd:CDO33_18285 or kbs:EPA93_25850 or abac:LuPra_01103 or bpro:PMF13cell1_04093 or aui:APT62_07390 | -
Acetyl-L,L-diaminopimelate aminotransferase | 2-Oxoglutarate + N-acetyl-LL-2,6-diaminopimelate <=> L-2-Acetamido-6-oxopimelate + L-Glutamate | cytosol | 2.6.1.- | ecas:ECBG_02867 | -
N-Succinyl-L-2,6-Diaminoheptanedioate:2-Oxoglutarate Amino-Transferase | 2-Oxoglutarate + N-Succinyl-L-2,6-diaminopimelate <=> L-Glutamate + N-Succinyl-L-2-amino-6-oxopimelate | cytosol | 2.6.1.17 | ega:AL523_07080 | -
Succinyl-Coa:2,3,4,5-Tetrahydropyridine-2,6-Dicarboxylate N-Succinyltransferase | tetrahydrodipicolinate + H2O + Succinyl-CoA <=> N-Succinyl-L-2-amino-6-oxopimelate + CoA | cytosol | 2.3.1.117 | ecas:ECBG_02553 | -
N-Succinyl-LL-2,6-diaminoheptanedioate amidohydrolase | N-Succinyl-L-2,6-diaminopimelate + H2O <=> Succinate + LL-2,6-Diaminopimelate | cytosol | 3.5.1.18 | emu:EMQU_1535 or stc:str1127 or lacy:A4V08_35160 | -
N6-Acetyl-LL-2,6-diaminoheptanedioate amidohydrolase | N-acetyl-LL-2,6-diaminopimelate + H2O <=> LL-2,6-Diaminopimelate + Acetate | cytosol | 3.5.1.47 | cdf:CD630_32210 | -
DAPE | LL-2,6-Diaminopimelate <=> meso-2,6-Diaminopimelate | cytosol | 5.1.1.7 | ecas:ECBG_02558 | -
DAP-decarboxylase | meso-2,6-Diaminopimelate + H+ => L-Lysine + CO2 | cytosol | 4.1.1.20 | caer:CSV91_01285 or odi:ODI_R2449 or ega:AL523_01665 | -
Udp-N-Acetylmuramoyl-L-Alanyl-D-Glutamate:(L)-Meso-2,6-Diaminoheptanedioate Gamma-Ligase (Adp-Forming) | ATP + meso-2,6-Diaminopimelate + UDP-N-acetylmuramoyl-L-alanyl-D-glutamate => UDP-N-acetylmuramoyl-L-alanyl-D-gamma-glutamyl-meso-2-6-diaminopimelate + ADP + Phosphate + H+ | cytosol | 6.3.2.13 | - | -
UDP-N-acetylmuramoyl-L-alanyl-D-glutamyl-meso-2,6-diaminopimeloyl-D-alanyl-D-alanine synthetase | Ala-Ala + UDP-N-acetylmuramoyl-L-alanyl-D-gamma-glutamyl-meso-2-6-diaminopimelate + ATP <=> UDP-N-acetylmuramoyl-L-alanyl-D-glutamyl-6-carboxy-L-lysyl-D-alanyl- D-alanine + ADP + Phosphate + H+ | cytosol | 6.3.2.10, 6.3.2.15 | ega:AL523_02640 or hmo:HM1_1592 or slac:SKTS_14590 | -
(S)-2,3,4,5-tetrahydropyridine-2,6-dicarboxylate:NAD(P)+ oxidoreductase | NAD + tetrahydrodipicolinate <=> Dihydrodipicolinate + NADH + H+ | cytosol | 1.3.1.26 | ecas:ECBG_02554 | -
(S)-2,3,4,5-tetrahydropyridine-2,6-dicarboxylate:NAD(P)+ oxidoreductase | NADP + tetrahydrodipicolinate <=> NADPH + H+ + Dihydrodipicolinate | cytosol | 1.3.1.26 | ecas:ECBG_02554 | -

Subsystem: Lysine biosynthesis